XR_BF (itsamit/BovineGut): Galactose metabolism
Organism: an organism or community that the file does not name
33 reactions and 40 genes.
The model file names no subsystems; reactions are grouped by the subsystem or pathway that their identifiers have in BiGG, VMH, KEGG or MetaCyc, so a group may be only a fragment of its pathway.

1. 3 O alpha D Galactosyl 1D myo inositol galactohydrolase, EC 3.2.1.22
   Galactinol + H2O <=> L-Inositol + Galactose  (c0bf)
   Genes: fig|6666666.1032887.peg.1023

2. Epimelibiose galactohydrolase, EC 3.2.1.22
   Epimelibiose + H2O <=> Galactose + D-Mannose  (c0bf)
   Genes: fig|6666666.1032887.peg.1023

3. melibiose galactohydrolase, EC 3.2.1.22
   Melibiose + H2O <=> D-Glucose + Galactose  (c0bf)
   Genes: fig|6666666.1032887.peg.2971 or fig|6666666.1032887.peg.1999 or fig|6666666.1032887.peg.1991 or fig|6666666.1032887.peg.1533 or fig|6666666.1032887.peg.3028 or fig|6666666.1032887.peg.1023

4. Galactosylglycerol galactohydrolase, EC 3.2.1.22
   Galactosylglycerol + H2O <=> Glycerol + Galactose  (c0bf)
   Genes: fig|6666666.1032887.peg.1023

5. ATP:D-galactose 1-phosphotransferase, EC 2.7.1.6
   ATP + Galactose <=> ADP + H+ + D-Galactose 1-phosphate  (c0bf)
   Genes: fig|6666666.1032887.peg.824

6. UTP alpha D galactose 1 phosphate uridylyltransferase, EC 2.7.7.10
   D-Galactose 1-phosphate + UTP <=> PPi + UDP-galactose  (c0bf)
   Genes: fig|6666666.1032887.peg.823

7. UDPglucose 4-epimerase, EC 5.1.3.2
   UDP-glucose <=> UDP-galactose  (c0bf)
   Genes: fig|6666666.1032887.peg.1353 or fig|6666666.1032887.peg.3285 or fig|6666666.1032887.peg.2795 or fig|6666666.1032887.peg.1852 or fig|6666666.1032887.peg.1370

8. UDP-D-galactopyranose furanomutase, EC 5.4.99.9
   UDP-galactose <=> UDP-D-galacto-1,4-furanose  (c0bf)
   Genes: fig|6666666.1032887.peg.2799

9. Melibiitol galactohydrolase, EC 3.2.1.22
   Melibiitol + H2O <=> Sorbitol + Galactose  (c0bf)
   Genes: fig|6666666.1032887.peg.1023

10. D-Galactose 6-phosphate ketol-isomerase, EC 5.3.1.26
   6-Phospho-D-galactose <=> D-Tagatose 6-phosphate  (c0bf)
   Genes: fig|6666666.1032887.peg.897

11. ATP:D-tagatose-6-phosphate 1-phosphotransferase, EC 2.7.1.11, 2.7.1.144, 2.7.1.56
   D-Tagatose 6-phosphate + ATP <=> D-Tagatose 1,6-biphosphate + ADP + H+  (c0bf)
   Genes: (unknown gene and (fig|6666666.1032887.peg.599)) or fig|6666666.1032887.peg.3004 or fig|6666666.1032887.peg.1574 or fig|6666666.1032887.peg.3911 or fig|6666666.1032887.peg.824

12. Galactitol-1-phosphate:NAD oxidoreductase, EC 1.1.1.-, 1.1.1.251
   NAD + Galactitol 1-phosphate <=> NADH + H+ + D-Tagatose 6-phosphate  (c0bf)
   Genes: fig|6666666.1032887.peg.1817 or fig|6666666.1032887.peg.1817

13. a-galactosidase (stachyose), EC 3.2.1.22
   Stachyose + H2O => Galactose + Melitose  (c0bf)
   Genes: fig|6666666.1032887.peg.1999 or fig|6666666.1032887.peg.2971 or fig|6666666.1032887.peg.3028 or fig|6666666.1032887.peg.1533 or fig|6666666.1032887.peg.1991 or fig|6666666.1032887.peg.1023

14. Raffinose galactohydrolase, EC 3.2.1.22
   Melitose + H2O => Sucrose + Galactose  (c0bf)
   Genes: fig|6666666.1032887.peg.1533 or fig|6666666.1032887.peg.3028 or fig|6666666.1032887.peg.1991 or fig|6666666.1032887.peg.1999 or fig|6666666.1032887.peg.2971 or fig|6666666.1032887.peg.1023

15. sucrose glucohydrolase, EC 3.2.1.10, 3.2.1.20, 3.2.1.48
   H2O + Sucrose => D-Glucose + D-Fructose  (c0bf)
   Genes: fig|6666666.1032887.peg.2887

16. rxn03838, EC 3.2.1.22
   Manninotriose + H2O => Galactose + Melibiose  (c0bf)
   Genes: fig|6666666.1032887.peg.1533 or fig|6666666.1032887.peg.3028 or fig|6666666.1032887.peg.1991 or fig|6666666.1032887.peg.1999 or fig|6666666.1032887.peg.2971 or fig|6666666.1032887.peg.1023

17. Stachyose fructohydrolase, EC 3.2.1.26
   Stachyose + H2O <=> D-Fructose + Manninotriose  (c0pr)
   Genes: fig|6666666.670881.peg.2873

18. rxn03838, EC 3.2.1.22
   H2O + Manninotriose => Galactose + Melibiose  (c0pr)
   Genes: fig|6666666.670881.peg.2632

19. melibiose galactohydrolase, EC 3.2.1.22
   Melibiose + H2O <=> D-Glucose + Galactose  (c0pr)
   Genes: fig|6666666.670881.peg.2632

20. ATP:D-galactose 1-phosphotransferase, EC 2.7.1.6
   ATP + Galactose <=> D-Galactose 1-phosphate + ADP + H+  (c0pr)
   Genes: fig|6666666.670881.peg.1624 or fig|6666666.670881.peg.431

21. UDPglucose 4-epimerase, EC 5.1.3.2
   UDP-glucose <=> UDP-galactose  (c0pr)
   Genes: fig|6666666.670881.peg.882 or fig|6666666.670881.peg.457 or fig|6666666.670881.peg.459 or fig|6666666.670881.peg.1850

22. UDP-D-galactopyranose furanomutase, EC 5.4.99.9
   UDP-galactose <=> UDP-D-galacto-1,4-furanose  (c0pr)
   Genes: fig|6666666.670881.peg.1605

23. a-galactosidase (stachyose), EC 3.2.1.22
   H2O + Stachyose => Galactose + Melitose  (c0pr)
   Genes: fig|6666666.670881.peg.2632

24. Raffinose galactohydrolase, EC 3.2.1.22
   Melitose + H2O => Sucrose + Galactose  (c0pr)
   Genes: fig|6666666.670881.peg.2632

25. sucrose glucohydrolase, EC 3.2.1.10, 3.2.1.20, 3.2.1.48
   Sucrose + H2O => D-Glucose + D-Fructose  (c0pr)
   Genes: fig|6666666.670881.peg.2292 or fig|6666666.670881.peg.2904 or fig|6666666.670881.peg.1232 or fig|6666666.670881.peg.1230

26. Raffinose fructohydrolase, EC 3.2.1.26
   H2O + Melitose => D-Fructose + Melibiose  (c0pr)
   Genes: fig|6666666.670881.peg.2873

27. Lactose 6-phosphate 6-phosphogalactohydrolase, EC 3.2.1.85
   Lactose-6-phosphate + H2O => beta-D-Glucose + 6-Phospho-D-galactose  (c0pr)
   Genes: fig|6666666.670881.peg.2797

28. D-Galactose 6-phosphate ketol-isomerase, EC 5.3.1.26
   6-Phospho-D-galactose <=> D-Tagatose 6-phosphate  (c0pr)
   Genes: fig|6666666.670881.peg.426

29. UTP:D-Tagatose 6-phosphate 1-phosphotransferase, EC 2.7.1.11
   UTP + D-Tagatose 6-phosphate <=> D-Tagatose 1,6-biphosphate + UDP + H+  (c0pr)
   Genes: fig|6666666.670881.peg.2978 or fig|6666666.670881.peg.2977

30. CTP:D-Tagatose 6-phosphate 1-phosphotransferase, EC 2.7.1.11
   CTP + D-Tagatose 6-phosphate <=> H+ + CDP + D-Tagatose 1,6-biphosphate  (c0pr)
   Genes: fig|6666666.670881.peg.2977 or fig|6666666.670881.peg.2978

31. ATP:D-tagatose-6-phosphate 1-phosphotransferase, EC 2.7.1.11, 2.7.1.144, 2.7.1.56
   ATP + D-Tagatose 6-phosphate <=> ADP + H+ + D-Tagatose 1,6-biphosphate  (c0pr)
   Genes: fig|6666666.670881.peg.1269 or fig|6666666.670881.peg.2977 or fig|6666666.670881.peg.2978 or fig|6666666.670881.peg.1624 or fig|6666666.670881.peg.431

32. ITP:D-Tagatose 6-phosphate 1-phosphotransferase, EC 2.7.1.11
   ITP + D-Tagatose 6-phosphate <=> H+ + IDP + D-Tagatose 1,6-biphosphate  (c0pr)
   Genes: fig|6666666.670881.peg.2977 or fig|6666666.670881.peg.2978

33. 2 dehydro 3 deoxy D galactonate 6 phosphate D glyceraldehyde 3 phosphate lyase pyruvate forming, EC 4.1.2.21, 4.1.2.55
   2-Dehydro-3-deoxy-D-galactonate 6-phosphate <=> Pyruvate + Glyceraldehyde3-phosphate  (c0pr)
   Genes: fig|6666666.670881.peg.1355